HepG2 (SysBioChalmers/EnzymeConstrained_humanModels): Cysteine and methionine metabolism
Organism: an organism or community that the file does not name
41 reactions and 53 genes.

reaction | equation | compartment | EC | gene rule | PMID
HMR_3877 | H2O + SAH → adenosine + homocysteine | cytosol | 3.3.1.1 | AHCY or AHCYL2 or AHCYL1 | -
HMR_3879 | homocysteine + serine → H2O + L-cystathionine | cytosol | 4.2.1.22 | CBS | -
HMR_3881 | H2O + L-cystathionine → 2-oxobutyrate + cysteine + NH3 | cytosol | 4.4.1.1 | CTH | -
HMR_3912 | AKG + cysteine ⇌ glutamate + mercaptopyruvate | cytosol | 2.6.1.1, 2.6.1.3 | GOT1 or GOT2 | -
HMR_5391 | 4-methylthio-2-oxobutanoic acid + glutamate → AKG + methionine | cytosol | 2.6.1.5 | TAT | -
HMR_8066 | 3-sulfopyruvate + glutamate ⇌ AKG + L-cysteate | cytosol | 2.6.1.1, 2.6.1.3 | GOT1 or GOT2 | -
HMR_3875 | ATP + H2O + methionine → Pi + PPi + SAM | cytosol | 2.5.1.6 | MAT2B or MAT1A or MAT2A | -
HMR_3919 | H2O + N-acetylmethionine ⇌ acetate + methionine | cytosol | 3.5.1.14 | ABHD14A-ACY1 or ACY1 | -
HMR_5390 | H2O + methionine + O2 → 4-methylthio-2-oxobutanoic acid + H2O2 + NH3 | cytosol | 1.4.3.2 | IL4I1 | -
HMR_3928 | mercaptopyruvate + sulfite → H2S2O3 + pyruvate | cytosol | 2.8.1.2 | MPST or TST | -
HMR_6515: 3-Mercaptopyruvate:Cyanide Sulfurtransferase | mercaptopyruvate + sulfite → pyruvate + thiosulfate | cytosol | 2.8.1.2 | MPST or TST | -
HMR_6518 | hydrogen-cyanide + mercaptopyruvate → pyruvate + thiocyanate | cytosol | 2.8.1.2 | MPST or TST | -
HMR_6523 | H2O2 + thiocyanate ⇌ H2O + hypothiocyanite | cytosol | 1.11.1.7, 1.2.4.4, 1.8.1.4 | BCKDHB or DLD or PRDX6 or EPX or PXDN or TMEM91 or PXDNL or LPO or BCKDHA or AC011462.1 | -
HMR_6519 | 3-mercaptolactate + NAD+ ⇌ H+ + mercaptopyruvate + NADH | cytosol | 1.1.1.27 | LDHB or UEVLD or LDHC or LDHAL6A or LDHAL6B | -
HMR_3995 | cystine + H+ + NADPH ⇌ 2 cysteine + NADP+ | cytosol | 1.8.1.9 | ATG9B or TXNRD2 or TXNRD3 or TXNRD1 | -
HMR_3996: L-Cysteine:NAD+ Oxidoreductase; | cystine + H+ + NADH ⇌ 2 cysteine + NAD+ | cytosol | 1.8.1.6 | - | -
HMR_4302 | cysteine + H2O → H2S + NH3 + pyruvate | cytosol | 4.4.1.1, 4.4.1.8 | CTH | -
HMR_4323 | H2S + serine → cysteine + H2O | cytosol | 4.2.1.22 | CBS | -
HMR_8682 | cystine + 2 GSH ⇌ 2 cysteine + GSSG | cytosol | - | - | -
HMR_8685 | 3-mercaptolactate + cysteine + NAD+ → 3-mercaptolactate-cysteine-disulfide + H+ + NADH | cytosol | - | - | -
HMR_3917 | 5-methyl-THF + homocysteine → methionine + THF | cytosol | 2.1.1.13 | MTR | -
HMR_3920 | H2O + homocysteine-thiolactone ⇌ homocysteine | cytosol | 3.1.1.2 | PON1 or PON3 or PON2 | -
HMR_3922 | CoA + N-acetyl-L-cystathionine ⇌ acetyl-CoA + L-cystathionine | mitochondria | 2.3.1.1 | NAGS | -
HMR_5418 | CoA + N-acetylmethionine ⇌ acetyl-CoA + methionine | mitochondria | 2.3.1.1 | NAGS | -
HMR_5419 | CoA + N-acetyl-L-cysteine ⇌ acetyl-CoA + cysteine | mitochondria | 2.3.1.1 | NAGS | -
HMR_8684 | AKG + cysteine ⇌ glutamate + mercaptopyruvate | mitochondria | 2.6.1.1 | GOT2 | -
HMR_8067 | 3-sulfopyruvate + glutamate ⇌ AKG + L-cysteate | mitochondria | 2.6.1.1, 2.6.1.3 | GOT2 | -
HMR_4072 | DNA + SAM → DNA-5-methylcytosine + H+ + SAH | cytosol | 2.1.1.37 | DNMT3B or TRDMT1 or DNMT3A or DNMT1 or DNMT3L | -
HMR_5381 | PAPS + thioredoxin → oxidized thioredoxin + PAP + sulfite | cytosol | - | - | -
HMR_5385 | methylthioribose-1p → S-methyl-5-thio-D-ribulose-1-phosphate | cytosol | 5.3.1.23 | MRI1 | -
HMR_5386 | S-methyl-5-thio-D-ribulose-1-phosphate → 2,3-diketo-5-methylthiopentyl-1-phosphate + H2O | cytosol | 4.2.1.109 | APIP | -
HMR_5387: 5- (Methylthio)-2, 3-Dioxopentyl-Phosphate Phosphohydrolase (Isomerizing) | 2,3-diketo-5-methylthiopentyl-1-phosphate + H2O → 1,2-dihydroxy-5-(methylthio)pent-1-en-3-one + Pi | cytosol | 3.1.3.77 | ENOPH1 | -
HMR_5388 | 1,2-dihydroxy-5-(methylthio)pent-1-en-3-one + O2 → 3-(methylthio)propionic acid + CO + formate | cytosol | 1.13.11.53 | ADI1 | -
HMR_5389: 1, 2-Dihydroxy-5- (Methylthio)Pent-1-En-3-One:Oxygen Oxidoreductase (Formate-Forming) | 1,2-dihydroxy-5-(methylthio)pent-1-en-3-one + O2 → 4-methylthio-2-oxobutanoic acid + formate | cytosol | 1.13.11.54 | ADI1 | -
HMR_6520 | hydrogen-cyanide + thiosulfate ⇌ sulfite + thiocyanate | mitochondria | 2.8.1.1 | MPST or TST | -
HMR_4189 | H2O + O2 + sulfite → H2O2 + sulfate | mitochondria | 1.8.3.1 | SUOX | -
HMR_8062 | dehydroalanine + H+ + NADPH + PAPS → L-cysteate + NADP+ + PAP | cytosol | - | - | -
HMR_8068 | (S)-3-sulfolactate + NAD+ ⇌ 3-sulfopyruvate + H+ + NADH | cytosol | 1.1.1.37 | MDH1 or MDH1B | -
HMR_8069 | (S)-3-sulfolactate + NAD+ ⇌ 3-sulfopyruvate + H+ + NADH | mitochondria | 1.1.1.37 | MDH2 | -
HMR_8641 | DNA + SAM → DNA-5-methylcytosine + H+ + SAH | nucleus | 2.1.1.37 | DNMT3B or TRDMT1 or DNMT3A or DNMT1 or DNMT3L | -
HMR_8683 | cystine + H2O → NH3 + pyruvate + thiocysteine | cytosol | - | - | -